D-Glutamine and D-glutamate metabolism in Klebsiella pneumoniae subsp. pneumoniae 1084
Subsystem of Path2Models BMID000000142141, a genome-scale metabolic model of Klebsiella pneumoniae subsp. pneumoniae 1084. It holds 7 reactions and 9 genes.
The model assigns no subsystems; reactions are grouped by the KEGG pathway of their KEGG reaction, so a group may be only a fragment of its pathway. Arrows are two-way because the pipeline did not curate directions.

1. L-Glutamine amidohydrolase (MNXR32746_i), EC 1.4.1.13, 1.4.7.1, 3.5.1.2, 3.5.1.38, 4.3.3.6, 6.3.5.4, 6.3.5.5
   H2O + L-glutamine zwitterion <=> NH4(+) + L-glutamate  (intracellular)
   Genes: A79E_2592 or A79E_5011
   KEGG R00256

2. L-glutamate:NAD+ oxidoreductase (deaminating) (MNXR32818_i), EC 1.4.1.2, 1.4.1.3, 1.4.1.4
   H2O + NAD(+) + L-glutamate <=> H(+) + NADH(2-) + NH4(+) + 2-oxoglutarate  (intracellular)
   Genes: A79E_2747 or A79E_2977 or A79E_0488 or A79E_0489
   KEGG R00243

3. L-Glutamate:NADP+ oxidoreductase (deaminating) (MNXR33333_i), EC 1.4.1.13, 1.4.1.2, 1.4.1.3, 1.4.1.4
   H2O + NADP(+) + L-glutamate <=> H(+) + NH4(+) + 2-oxoglutarate + NADPH  (intracellular)
   Genes: A79E_2747 or A79E_2977 or A79E_0488 or A79E_0489
   KEGG R00248

4. D-Glutamine amidohydrolase (MNXR6613_i), EC 3.5.1.2, 3.5.1.35, 3.5.1.38
   NH4(+) + D-glutamate <=> D-glutamine + H2O  (intracellular)
   Genes: A79E_2592
   KEGG R01579

5. glutamate racemase (MNXR31606_i), EC 5.1.1.3
   L-glutamate <=> D-glutamate  (intracellular)
   Genes: A79E_4933
   KEGG R00260

6. UDP-N-acetylmuramoyl-L-alanine:D-glutamate ligase(ADP-forming) (MNXR5205_i), EC 6.3.2.9
   H(+) + ADP + phosphate + UDP-N-acetylmuramoyl-L-alanyl-D-glutamate(4-) <=> UDP-N-acetylmuramoyl-L-alaninate(3-) + ATP + D-glutamate  (intracellular)
   Genes: A79E_4209
   KEGG R02783

7. UDP-N-acetylmuramate:L-alanine ligase (ADP-forming) (MNXR55986_i), EC 6.3.2.8
   H(+) + UDP-N-acetylmuramoyl-L-alaninate(3-) + ADP + phosphate <=> ATP + L-alanine zwitterion + UDP-N-acetyl-alpha-D-muramate  (intracellular)
   Genes: A79E_4205
   KEGG R03193